filtered-Reactions.tbl (DriesClose/Validation-PaRMMoSaHN): methylglyoxal degradation V
Organism: an organism or community that the file does not name
4 reactions and 5 genes.

1. (S)-Lactate:ferricytochrome-c 2-oxidoreductase, EC 1.1.2.3
   2 Cytochrome c3+ + L-Lactate → 2 H+ + Pyruvate + 2 Cytochrome c2+  (cytosol)
   Genes: MAHDIM_07150

2. lactaldehyde:NADP+ oxidoreductase, EC 1.1.1.283
   NADP + Lactaldehyde ⇌ H+ + NADPH + 2-Oxopropanal  (cytosol)
   Genes: MAHDIM_01965 or MAHDIM_02315 or MAHDIM_07010 or MAHDIM_10890

3. (S)-Lactaldehyde:NADP+ oxidoreductase, EC 1.1.1.283
   H+ + NADPH + 2-Oxopropanal → NADP + L-Lactaldehyde  (cytosol)
   Genes: MAHDIM_01965 or MAHDIM_02315 or MAHDIM_07010 or MAHDIM_10890

4. lactaldehyde:NADP+ oxidoreductase, EC 1.1.1.283
   NADP + D-Lactaldehyde ⇌ H+ + NADPH + 2-Oxopropanal  (cytosol)
   Genes: MAHDIM_01965 or MAHDIM_02315 or MAHDIM_07010 or MAHDIM_10890